Pathway: Nitrogen metabolism - Neisseria meningitidis M01-240149 (serogroup B)
KEGG pathway nmm00910
Organism: Neisseria meningitidis M01-240149 (serogroup B) (Prokaryotes > Bacteria > Betaproteobacteria > Neisseria)
Projected from a reference pathway through KEGG orthologs, so not all of it need apply to this organism.
Class: Metabolism > Energy metabolism

Reactions
  Nitrite => Nitric oxide. Nitric oxide + H2O + Ferricytochrome c <=> Nitrite + Ferrocytochrome c + H+ (R00783, EC 1.7.2.1). Catalysed by nitrite reductase (NO-forming): nirK (NMBM01240149_0554).
  Nitrite => Nitric oxide. Nitric oxide + H2O + Oxidized azurin <=> Nitrite + Reduced azurin + H+ (R00785, EC 1.7.2.1). Catalysed by nitrite reductase (NO-forming): nirK.
  Nitric oxide => Nitrous oxide. 2 Nitric oxide + 2 Ferrocytochrome c + 2 H+ <=> Nitrous oxide + 2 Ferricytochrome c + H2O (R00294, EC 1.7.2.5). Catalysed by nitric oxide reductase subunit B: NMBM01240149_0555.
  Ammonia => L-Glutamine. ATP + L-Glutamate + Ammonia <=> ADP + Orthophosphate + L-Glutamine (R00253, EC 6.3.1.2). Catalysed by glutamine synthetase: glnA (NMBM01240149_1725).
  L-Glutamate <=> Ammonia. L-Glutamate + NAD+ + H2O <=> 2-Oxoglutarate + Ammonia + NADH + H+ (R00243, EC 1.4.1.2). Catalysed by glutamate dehydrogenase: NMBM01240149_0690.
  L-Glutamate <=> Ammonia. L-Glutamate + NADP+ + H2O <=> 2-Oxoglutarate + Ammonia + NADPH + H+ (R00248, EC 1.4.1.4). Catalysed by glutamate dehydrogenase (NADP+): NMBM01240149_0477.
  CO2 => HCO3-. HCO3- + H+ <=> CO2 + H2O (R10092, EC 4.2.1.1). Catalysed by carbonic anhydrase: NMBM01240149_0157.
  2-Nitropropane => Nitrite. Ethylnitronate + Oxygen + Reduced FMN <=> Acetaldehyde + Nitrite + FMN + H2O (R00025, EC 1.13.12.16). Catalysed by nitronate monooxygenase: NMBM01240149_0710.
